Cardiolipin Biosynthesis CL(i-16:0/17:0/i-21:0/24:0) (SMP0318157)

Organism: Mus musculus
Category: Metabolite Pathway / Metabolic

Description
Cardiolipin (CL) is an important component of the inner mitochondrial membrane where it constitutes about 20% of the total lipid composition. It is essential for the optimal function of numerous enzymes that are involved in mitochondrial energy metabolism (Wikipedia). Cardiolipin biosynthesis occurs mainly in the mitochondria, but there also exists an alternative synthesis route for CDP-diacylglycerol that takes place in the endoplasmic reticulum. This second route may supplement this pathway. All membrane-localized enzymes are coloured dark green in the image. First, dihydroxyacetone phosphate (or glycerone phosphate) from glycolysis is used by the cytosolic enzyme glycerol-3-phosphate dehydrogenase [NAD(+)] to synthesize sn-glycerol 3-phosphate. Second, the mitochondrial outer membrane enzyme glycerol-3-phosphate acyltransferase esterifies an acyl-group to the sn-1 position of sn-glycerol 3-phosphate to form 1-acyl-sn-glycerol 3-phosphate (lysophosphatidic acid or LPA). Third, the enzyme 1-acyl-sn-glycerol-3-phosphate acyltransferase converts LPA into phosphatidic acid (PA or 1,2-diacyl-sn-glycerol 3-phosphate) by esterifying an acyl-group to the sn-2 position of the glycerol backbone. PA is then transferred to the inner mitochondrial membrane to continue cardiolipin synthesis. Fourth, magnesium-dependent phosphatidate cytidylyltransferase catalyzes the conversion of PA into CDP-diacylglycerol. Fifth, CDP-diacylglycerol--glycerol-3-phosphate 3-phosphatidyltransferase synthesizes phosphatidylglycerophosphate (PGP). Sixth, phosphatidylglycerophosphatase and protein-tyrosine phosphatase dephosphorylates PGP to form phosphatidylglycerol (PG). Last, cardiolipin synthase catalyzes the synthesis of cardiolipin by transferring a phosphatidyl group from a second CDP-diacylglycerol to PG. It requires a divalent metal cation cofactor.

References
PMID 3027100, PMID 3755721, PMID 3015943, PMID 1721057, PMID 16682971, PMID 16141072